# Cardiolipin Biosynthesis CL(13:0/15:0/19:0/22:0) (SMP0225971)

Organism: Homo sapiens
Category: Metabolite Pathway / Metabolic

## Description
Cardiolipin (CL) is an important component of the inner mitochondrial membrane where it constitutes about 20% of the total lipid composition. It is essential for the optimal function of numerous enzymes that are involved in mitochondrial energy metabolism (Wikipedia). Cardiolipin biosynthesis occurs mainly in the mitochondria, but there also exists an alternative synthesis route for CDP-diacylglycerol that takes place in the endoplasmic reticulum. This second route may supplement this pathway. All membrane-localized enzymes are coloured dark green in the image. First, dihydroxyacetone phosphate (or glycerone phosphate) from glycolysis is used by the cytosolic enzyme glycerol-3-phosphate dehydrogenase [NAD(+)] to synthesize sn-glycerol 3-phosphate. Second, the mitochondrial outer membrane enzyme glycerol-3-phosphate acyltransferase esterifies an acyl-group to the sn-1 position of sn-glycerol 3-phosphate to form 1-acyl-sn-glycerol 3-phosphate (lysophosphatidic acid or LPA). Third, the enzyme 1-acyl-sn-glycerol-3-phosphate acyltransferase converts LPA into phosphatidic acid (PA or 1,2-diacyl-sn-glycerol 3-phosphate) by esterifying an acyl-group to the sn-2 position of the glycerol backbone. PA is then transferred to the inner mitochondrial membrane to continue cardiolipin synthesis. Fourth, magnesium-dependent phosphatidate cytidylyltransferase catalyzes the conversion of PA into CDP-diacylglycerol. Fifth, CDP-diacylglycerol--glycerol-3-phosphate 3-phosphatidyltransferase synthesizes phosphatidylglycerophosphate (PGP). Sixth, phosphatidylglycerophosphatase and protein-tyrosine phosphatase dephosphorylates PGP to form phosphatidylglycerol (PG). Last, cardiolipin synthase catalyzes the synthesis of cardiolipin by transferring a phosphatidyl group from a second CDP-diacylglycerol to PG. It requires a divalent metal cation cofactor.

## References
PMID 16678169, PMID 21173190, PMID 22409430, PMID 18238778, PMID 16460752, PMID 24549054, PMID 7772607, PMID 14702039, PMID 17974005